# Fatty acid metabolism - Thioalkalivibrio sulfidiphilus
KEGG pathway tgr01212
Organism: Thioalkalivibrio sulfidiphilus (Prokaryotes > Bacteria > other Gammaproteobacteria > Thioalkalivibrio)
The steps and any description are KEGG's general ones. This genome's genes are matched to them by orthology.
Class: Pathway map

Fatty acid biosynthesis, elongation (module M00083, complete in this genome):
(1) Acetyl-[acyl-carrier protein] + Malonyl-[acyl-carrier protein] => Acetoacetyl-[acp]. Acetyl-[acyl-carrier protein] + Malonyl-[acyl-carrier protein] <=> Acetoacetyl-[acp] + CO2 + Acyl-carrier protein (R04355, EC 2.3.1.179). Catalysed by 3-oxoacyl-[acyl-carrier-protein] synthase II: Tgr7_1833.
(2) Acetoacetyl-[acp] => (3R)-3-Hydroxybutanoyl-[acyl-carrier protein]. (3R)-3-Hydroxybutanoyl-[acyl-carrier protein] + NADP+ <=> Acetoacetyl-[acp] + NADPH + H+ (R04533, EC 1.1.1.100). Catalysed by 3-oxoacyl-[acyl-carrier protein] reductase: Tgr7_0904, Tgr7_1835.
(3) (3R)-3-Hydroxybutanoyl-[acyl-carrier protein] => But-2-enoyl-[acyl-carrier protein]. (3R)-3-Hydroxybutanoyl-[acyl-carrier protein] <=> But-2-enoyl-[acyl-carrier protein] + H2O (R04428, EC 4.2.1.59). Catalysed by 3-hydroxyacyl-[acyl-carrier protein] dehydratase / trans-2-decenoyl-[acyl-carrier protein] isomerase: Tgr7_2538; 3-hydroxyacyl-[acyl-carrier-protein] dehydratase: Tgr7_1170.
(4) But-2-enoyl-[acyl-carrier protein] => Butyryl-[acp]. Butyryl-[acp] + NAD+ <=> But-2-enoyl-[acyl-carrier protein] + NADH + H+ (R04429, EC 1.3.1.9). Catalysed by enoyl-[acyl-carrier protein] reductase I: Tgr7_0946. Alternatively: Butyryl-[acp] + NADP+ <=> But-2-enoyl-[acyl-carrier protein] + NADPH + H+ (R04430, EC 1.3.1.10). Catalysed by enoyl-[acyl-carrier protein] reductase I: Tgr7_0946.
(5) Butyryl-[acp] + Malonyl-[acyl-carrier protein] => 3-Oxohexanoyl-[acp]. Butyryl-[acp] + Malonyl-[acyl-carrier protein] <=> 3-Oxohexanoyl-[acp] + CO2 + Acyl-carrier protein (R04952, EC 2.3.1.179). Catalysed by 3-oxoacyl-[acyl-carrier-protein] synthase II: Tgr7_1833.
(6) 3-Oxohexanoyl-[acp] => (3R)-3-Hydroxyhexanoyl-[acyl-carrier protein]. (3R)-3-Hydroxyhexanoyl-[acyl-carrier protein] + NADP+ <=> 3-Oxohexanoyl-[acp] + NADPH + H+ (R04953, EC 1.1.1.100). Catalysed by 3-oxoacyl-[acyl-carrier protein] reductase: Tgr7_0904, Tgr7_1835.
(7) (3R)-3-Hydroxyhexanoyl-[acyl-carrier protein] => trans-Hex-2-enoyl-[acp]. (3R)-3-Hydroxyhexanoyl-[acyl-carrier protein] <=> trans-Hex-2-enoyl-[acp] + H2O (R04954, EC 4.2.1.59). Catalysed by 3-hydroxyacyl-[acyl-carrier protein] dehydratase / trans-2-decenoyl-[acyl-carrier protein] isomerase: Tgr7_2538; 3-hydroxyacyl-[acyl-carrier-protein] dehydratase: Tgr7_1170.
(8) trans-Hex-2-enoyl-[acp] => Hexanoyl-[acp]. Hexanoyl-[acp] + NAD+ <=> trans-Hex-2-enoyl-[acp] + NADH + H+ (R04955, EC 1.3.1.9). Catalysed by enoyl-[acyl-carrier protein] reductase I: Tgr7_0946. Alternatively: Hexanoyl-[acp] + NADP+ <=> trans-Hex-2-enoyl-[acp] + NADPH + H+ (R04956, EC 1.3.1.10). Catalysed by enoyl-[acyl-carrier protein] reductase I: Tgr7_0946.
(9) Hexanoyl-[acp] + Malonyl-[acyl-carrier protein] => 3-Oxooctanoyl-[acp]. Hexanoyl-[acp] + Malonyl-[acyl-carrier protein] <=> 3-Oxooctanoyl-[acp] + CO2 + Acyl-carrier protein (R04957, EC 2.3.1.179). Catalysed by 3-oxoacyl-[acyl-carrier-protein] synthase II: Tgr7_1833.
(10) 3-Oxooctanoyl-[acp] => (3R)-3-Hydroxyoctanoyl-[acyl-carrier protein]. (3R)-3-Hydroxyoctanoyl-[acyl-carrier protein] + NADP+ <=> 3-Oxooctanoyl-[acp] + NADPH + H+ (R04536, EC 1.1.1.100). Catalysed by 3-oxoacyl-[acyl-carrier protein] reductase: Tgr7_0904, Tgr7_1835.
(11) (3R)-3-Hydroxyoctanoyl-[acyl-carrier protein] => trans-Oct-2-enoyl-[acp]. (3R)-3-Hydroxyoctanoyl-[acyl-carrier protein] <=> trans-Oct-2-enoyl-[acp] + H2O (R04537, EC 4.2.1.59). Catalysed by 3-hydroxyacyl-[acyl-carrier protein] dehydratase / trans-2-decenoyl-[acyl-carrier protein] isomerase: Tgr7_2538; 3-hydroxyacyl-[acyl-carrier-protein] dehydratase: Tgr7_1170.
(12) trans-Oct-2-enoyl-[acp] => Octanoyl-[acp]. Octanoyl-[acp] + NAD+ <=> trans-Oct-2-enoyl-[acp] + NADH + H+ (R04958, EC 1.3.1.9). Catalysed by enoyl-[acyl-carrier protein] reductase I: Tgr7_0946. Alternatively: Octanoyl-[acp] + NADP+ <=> trans-Oct-2-enoyl-[acp] + NADPH + H+ (R04959, EC 1.3.1.10). Catalysed by enoyl-[acyl-carrier protein] reductase I: Tgr7_0946.
(13) Octanoyl-[acp] + Malonyl-[acyl-carrier protein] => 3-Oxodecanoyl-[acp]. Octanoyl-[acp] + Malonyl-[acyl-carrier protein] <=> 3-Oxodecanoyl-[acp] + CO2 + Acyl-carrier protein (R04960, EC 2.3.1.179). Catalysed by 3-oxoacyl-[acyl-carrier-protein] synthase II: Tgr7_1833.
(14) 3-Oxodecanoyl-[acp] => (3R)-3-Hydroxydecanoyl-[acyl-carrier protein]. (3R)-3-Hydroxydecanoyl-[acyl-carrier protein] + NADP+ <=> 3-Oxodecanoyl-[acp] + NADPH (R04534, EC 1.1.1.100). Catalysed by 3-oxoacyl-[acyl-carrier protein] reductase: Tgr7_0904, Tgr7_1835.
(15) (3R)-3-Hydroxydecanoyl-[acyl-carrier protein] => trans-Dec-2-enoyl-[acp]. (3R)-3-Hydroxydecanoyl-[acyl-carrier protein] <=> trans-Dec-2-enoyl-[acp] + H2O (R04535, EC 4.2.1.59). Catalysed by 3-hydroxyacyl-[acyl-carrier protein] dehydratase / trans-2-decenoyl-[acyl-carrier protein] isomerase: Tgr7_2538; 3-hydroxyacyl-[acyl-carrier-protein] dehydratase: Tgr7_1170.
(16) trans-Dec-2-enoyl-[acp] => Decanoyl-[acp]. Decanoyl-[acp] + NAD+ <=> trans-Dec-2-enoyl-[acp] + NADH + H+ (R04961, EC 1.3.1.9). Catalysed by enoyl-[acyl-carrier protein] reductase I: Tgr7_0946. Alternatively: Decanoyl-[acp] + NADP+ <=> trans-Dec-2-enoyl-[acp] + NADPH + H+ (R04962, EC 1.3.1.10). Catalysed by enoyl-[acyl-carrier protein] reductase I: Tgr7_0946.
(17) Decanoyl-[acp] + Malonyl-[acyl-carrier protein] => 3-Oxododecanoyl-[acp]. Decanoyl-[acp] + Malonyl-[acyl-carrier protein] <=> 3-Oxododecanoyl-[acp] + CO2 + Acyl-carrier protein (R04963, EC 2.3.1.179). Catalysed by 3-oxoacyl-[acyl-carrier-protein] synthase II: Tgr7_1833.
(18) 3-Oxododecanoyl-[acp] => (3R)-3-Hydroxydodecanoyl-[acyl-carrier protein]. (3R)-3-Hydroxydodecanoyl-[acyl-carrier protein] + NADP+ <=> 3-Oxododecanoyl-[acp] + NADPH + H+ (R04964, EC 1.1.1.100). Catalysed by 3-oxoacyl-[acyl-carrier protein] reductase: Tgr7_0904, Tgr7_1835.
(19) (3R)-3-Hydroxydodecanoyl-[acyl-carrier protein] => trans-Dodec-2-enoyl-[acp]. (3R)-3-Hydroxydodecanoyl-[acyl-carrier protein] <=> trans-Dodec-2-enoyl-[acp] + H2O (R04965, EC 4.2.1.59). Catalysed by 3-hydroxyacyl-[acyl-carrier protein] dehydratase / trans-2-decenoyl-[acyl-carrier protein] isomerase: Tgr7_2538; 3-hydroxyacyl-[acyl-carrier-protein] dehydratase: Tgr7_1170.
(20) trans-Dodec-2-enoyl-[acp] => Dodecanoyl-[acyl-carrier protein]. Dodecanoyl-[acyl-carrier protein] + NAD+ <=> trans-Dodec-2-enoyl-[acp] + NADH + H+ (R04724, EC 1.3.1.9). Catalysed by enoyl-[acyl-carrier protein] reductase I: Tgr7_0946. Alternatively: Dodecanoyl-[acyl-carrier protein] + NADP+ <=> trans-Dodec-2-enoyl-[acp] + NADPH + H+ (R04725, EC 1.3.1.10). Catalysed by enoyl-[acyl-carrier protein] reductase I: Tgr7_0946.
(21) Dodecanoyl-[acyl-carrier protein] + Malonyl-[acyl-carrier protein] => 3-Oxotetradecanoyl-[acp]. Dodecanoyl-[acyl-carrier protein] + Malonyl-[acyl-carrier protein] <=> 3-Oxotetradecanoyl-[acp] + CO2 + Acyl-carrier protein (R04726, EC 2.3.1.179). Catalysed by 3-oxoacyl-[acyl-carrier-protein] synthase II: Tgr7_1833.
(22) 3-Oxotetradecanoyl-[acp] => (3R)-3-Hydroxytetradecanoyl-[acyl-carrier protein]. (3R)-3-Hydroxytetradecanoyl-[acyl-carrier protein] + NADP+ <=> 3-Oxotetradecanoyl-[acp] + NADPH + H+ (R04566, EC 1.1.1.100). Catalysed by 3-oxoacyl-[acyl-carrier protein] reductase: Tgr7_0904, Tgr7_1835.
(23) (3R)-3-Hydroxytetradecanoyl-[acyl-carrier protein] => trans-Tetradec-2-enoyl-[acp]. (3R)-3-Hydroxytetradecanoyl-[acyl-carrier protein] <=> trans-Tetradec-2-enoyl-[acp] + H2O (R04568, EC 4.2.1.59). Catalysed by 3-hydroxyacyl-[acyl-carrier protein] dehydratase / trans-2-decenoyl-[acyl-carrier protein] isomerase: Tgr7_2538; 3-hydroxyacyl-[acyl-carrier-protein] dehydratase: Tgr7_1170.
(24) trans-Tetradec-2-enoyl-[acp] => Tetradecanoyl-[acp]. Tetradecanoyl-[acp] + NAD+ <=> trans-Tetradec-2-enoyl-[acp] + NADH + H+ (R04966, EC 1.3.1.9). Catalysed by enoyl-[acyl-carrier protein] reductase I: Tgr7_0946. Alternatively: Tetradecanoyl-[acp] + NADP+ <=> trans-Tetradec-2-enoyl-[acp] + NADPH + H+ (R04967, EC 1.3.1.10). Catalysed by enoyl-[acyl-carrier protein] reductase I: Tgr7_0946.
(25) Tetradecanoyl-[acp] + Malonyl-[acyl-carrier protein] => 3-Oxohexadecanoyl-[acp]. Tetradecanoyl-[acp] + Malonyl-[acyl-carrier protein] <=> 3-Oxohexadecanoyl-[acp] + CO2 + Acyl-carrier protein (R04968, EC 2.3.1.179). Catalysed by 3-oxoacyl-[acyl-carrier-protein] synthase II: Tgr7_1833.
(26) 3-Oxohexadecanoyl-[acp] => (3R)-3-Hydroxypalmitoyl-[acyl-carrier protein]. (3R)-3-Hydroxypalmitoyl-[acyl-carrier protein] + NADP+ <=> 3-Oxohexadecanoyl-[acp] + NADPH + H+ (R04543, EC 1.1.1.100). Catalysed by 3-oxoacyl-[acyl-carrier protein] reductase: Tgr7_0904, Tgr7_1835.
(27) (3R)-3-Hydroxypalmitoyl-[acyl-carrier protein] => trans-Hexadec-2-enoyl-[acp]. (3R)-3-Hydroxypalmitoyl-[acyl-carrier protein] <=> trans-Hexadec-2-enoyl-[acp] + H2O (R04544, EC 4.2.1.59). Catalysed by 3-hydroxyacyl-[acyl-carrier protein] dehydratase / trans-2-decenoyl-[acyl-carrier protein] isomerase: Tgr7_2538; 3-hydroxyacyl-[acyl-carrier-protein] dehydratase: Tgr7_1170.
(28) trans-Hexadec-2-enoyl-[acp] => Hexadecanoyl-[acp]. Hexadecanoyl-[acp] + NAD+ <=> trans-Hexadec-2-enoyl-[acp] + NADH + H+ (R04969, EC 1.3.1.9). Catalysed by enoyl-[acyl-carrier protein] reductase I: Tgr7_0946. Alternatively: Hexadecanoyl-[acp] + NADP+ <=> trans-Hexadec-2-enoyl-[acp] + NADPH + H+ (R04970, EC 1.3.1.10). Catalysed by enoyl-[acyl-carrier protein] reductase I: Tgr7_0946.

Fatty acid biosynthesis, initiation (module M00082, complete in this genome):
(1) Acetyl-CoA => Malonyl-CoA. ATP + Acetyl-CoA + HCO3- <=> ADP + Orthophosphate + Malonyl-CoA (R00742, EC 6.4.1.2). Catalysed by acetyl-CoA carboxylase, biotin carboxylase subunit: Tgr7_0368; acetyl-CoA carboxylase carboxyl transferase subunit alpha: Tgr7_1177; acetyl-CoA carboxylase carboxyl transferase subunit beta: Tgr7_1255; acetyl-CoA carboxylase biotin carboxyl carrier protein: Tgr7_0369.
(2) Malonyl-CoA => Malonyl-[acyl-carrier protein]. Malonyl-CoA + Acyl-carrier protein <=> CoA + Malonyl-[acyl-carrier protein] (R01626, EC 2.3.1.39). Catalysed by [acyl-carrier-protein] S-malonyltransferase: Tgr7_1836.
(3) From the substrate of step 1: Acetyl-CoA => Acetyl-[acyl-carrier protein]. Reaction R01624. No gene is listed for this step.
(4) Acetyl-[acyl-carrier protein] + Malonyl-[acyl-carrier protein] => Acetoacetyl-[acp]. Reaction R04355 (Tgr7_1833), as in step 1 of module M00083.
  Alternative to steps 3-4: Acetyl-CoA + Malonyl-[acyl-carrier protein] => Acetoacetyl-[acp]. Acetyl-CoA + Malonyl-[acyl-carrier protein] <=> Acetoacetyl-[acp] + CoA + CO2 (R10707, EC 2.3.1.180). Catalysed by 3-oxoacyl-[acyl-carrier-protein] synthase III: Tgr7_1911.

Further reactions:
  3-Oxohexanoyl-CoA <=> Butanoyl-CoA + Acetyl-CoA. Acetyl-CoA + Butanoyl-CoA <=> CoA + 3-Oxohexanoyl-CoA (R01177, EC 2.3.1.9). Catalysed by acetyl-CoA C-acetyltransferase: Tgr7_1514.
  Acetoacetyl-CoA <=> Acetyl-CoA. 2 Acetyl-CoA <=> CoA + Acetoacetyl-CoA (R00238, EC 2.3.1.9). Catalysed by acetyl-CoA C-acetyltransferase: Tgr7_1514.
  Hexadecanoic acid => Palmitoyl-CoA. ATP + Hexadecanoic acid + CoA <=> AMP + Palmitoyl-CoA + Diphosphate (R01280, EC 6.2.1.3). Catalysed by long-chain-fatty-acid---CoA ligase: Tgr7_3057.
  Hexadecanoyl-[acp] => 3-Oxostearoyl-[acp]. Hexadecanoyl-[acp] + Malonyl-[acyl-carrier protein] <=> 3-Oxostearoyl-[acp] + Acyl-carrier protein + CO2 (R07762, EC 2.3.1.179). Catalysed by 3-oxoacyl-[acyl-carrier-protein] synthase II: Tgr7_1833.
  3-Oxostearoyl-[acp] => (3R)-3-Hydroxyoctadecanoyl-[acyl-carrier protein]. 3-Oxostearoyl-[acp] + NADPH + H+ <=> (3R)-3-Hydroxyoctadecanoyl-[acyl-carrier protein] + NADP+ (R07763, EC 1.1.1.100). Catalysed by 3-oxoacyl-[acyl-carrier protein] reductase: Tgr7_0904, Tgr7_1835.
  (3R)-3-Hydroxyoctadecanoyl-[acyl-carrier protein] => (2E)-Octadecenoyl-[acp]. (3R)-3-Hydroxyoctadecanoyl-[acyl-carrier protein] <=> (2E)-Octadecenoyl-[acp] + H2O (R07764, EC 2.3.1.-, 4.2.1.-). Catalysed by 3-hydroxyacyl-[acyl-carrier-protein] dehydratase: Tgr7_1170.
  (2E)-Octadecenoyl-[acp] => Octadecanoyl-[acyl-carrier protein]. (2E)-Octadecenoyl-[acp] + NADH + H+ <=> Octadecanoyl-[acyl-carrier protein] + NAD+ (R07765, EC 1.3.1.9). Catalysed by enoyl-[acyl-carrier protein] reductase I: Tgr7_0946.
  Links Stearoyl-CoA and Oleoyl-CoA. Stearoyl-CoA + 2 Ferrocytochrome b5 + Oxygen + 2 H+ <=> Oleoyl-CoA + 2 Ferricytochrome b5 + 2 H2O (R02222, EC 1.14.19.1). Catalysed by stearoyl-CoA desaturase (Delta-9 desaturase): Tgr7_1612.

Modules complete in this genome:
  beta-Oxidation, acyl-CoA synthesis (M00086)
  Fatty acid biosynthesis, initiation (M00082)
  Fatty acid biosynthesis, elongation (M00083)
